AGORA2 Enterococcus faecalis B1138: Cell wall biosynthesis
Organism: Enterococcus faecalis B1138
64 reactions and 29 genes.

1. CDP-glycerol polyglycerophosphate glycerophosphotransferase (CDPGLYCGPT)
   N-Acetyl-beta-D-mannosaminyl-1,4-N-acetyl-D- glucosaminyldiphosphoundecaprenol + 45 CDPglycerol ⇌ 45 CMP + 45 H+ + Prenol-45n teichoic acid  (cytosol)
   Genes: SO1_RS13590 and SO1_RS07525

2. D-alanine-polyphosphoribitol ligase (ALAPGPL)
   45 D-alanine + 45 ATP + Prenol-45n teichoic acid → 45 AMP + 45 H2O + 45 Diphosphate + Prenol-45n teichoic acid-alanine substituted  (cytosol)
   Genes: SO1_RS14595 and SO1_RS14590 and SO1_RS14585 and SO1_RS14600

3. Teichoic acid D-alanine substituted export (TECAAE)
   Peptidoglycan polymer (n-1 subunits) + Prenol-45n teichoic acid-alanine substituted ⇌ glycerol teichoic acid (n=45), linked, D-ala substituted + Undecaprenyl phosphate  (cytosol)
   Genes: (SO1_RS12380 or SO1_RS13550) and (SO1_RS12375 or SO1_RS13555)

4. UDP-N-acetylglucosamine:undecaprenylphosphate N-acetylglucosamine -1-phosphate transferase (ACGAMT), EC 2.7.8.33
   UDP-N-acetyl-alpha-D-glucosamine(2-) + Undecaprenyl phosphate → UMP + Undecaprenyl diphospho N-acetyl-glucosamine  (cytosol)
   Genes: SO1_RS12440

5. Minor teichoic acid synthesis (n=30) (TECA4S)
   H2O + 30 UDP-N-acetyl-D-galactosamine(2-) + 30 UDPglucose ⇌ minor teichoic acid (acetylgalactosamine glucose phosphate, n=30) + 30 UDP + 30 UMP  (cytosol)

6. phospho-N-acetylmuramoyl-pentapeptide-transferase (gamma-glutamate) (PAPPT2), EC 2.7.8.13
   UDP-N-acetylmuramoyl-L-alanyl-gamma-D-glutamyl-L-lysyl-D-alanyl-D-alanine + Undecaprenyl phosphate → Undecaprenyl-diphospho-N-acetylmuramoyl-L-alanyl-gamma-D-glutamyl-L-lysyl-D-alanyl-D-alanine + UMP  (cytosol)
   Genes: SO1_RS06565

7. UDP-N-acetylglucosamine-N-acetylmuramyl-(pentapeptide)pyrophosphoryl-undecaprenol N-acetylglucosamine transferase (UAGPT2), EC 2.4.1.227
   Undecaprenyl-diphospho-N-acetylmuramoyl-L-alanyl-gamma-D-glutamyl-L-lysyl-D-alanyl-D-alanine + UDP-N-acetyl-alpha-D-glucosamine(2-) → H+ + Undecaprenyl-diphospho-N-acetylmuramoyl-(N-acetylglucosamine)-L-alanyl-gamma-D-glutamyl-L-lysyl-D-alanyl-D-alanine + UDP  (cytosol)
   Genes: SO1_RS06575

8. glutamine synthetase (uaaGgla) (GLNSP2), EC 6.3.1.2
   ATP + Ammonium + Undecaprenyl-diphospho-N-acetylmuramoyl-(N-acetylglucosamine)-L-alanyl-gamma-D-glutamyl-L-lysyl-D-alanyl-D-alanine → ADP + H+ + phosphate + Undecaprenyl-diphospho-N-acetylmuramoyl-(N-acetylglucosamine)-L-alanyl-D-isoglutaminyl-L-lysyl-D-alanyl-D-alanine  (cytosol)
   Genes: SO1_RS12265

9. phospho-N-acetylmuramoyl-pentapeptide-transferase (meso-2,6-diaminopimelate) (PAPPT3), EC 2.7.8.13
   Undecaprenyl phosphate + UDP-N-acetylmuramoyl-L-alanyl-D-glutamyl-meso-2,6-diaminopimeloyl-D-alanyl-D-alanine → Undecaprenyl-diphospho-N-acetylmuramoyl-L-alanyl-D-glutamyl-meso-2,6-diaminopimeloyl-D-alanyl-D-alanine + UMP  (cytosol)
   Genes: SO1_RS06565

10. UDP-N-acetylglucosamine-N-acetylmuramyl-(pentapeptide)pyrophosphoryl-undecaprenol N-acetylglucosamine transferase (UAGPT3), EC 2.4.1.227
   UDP-N-acetyl-alpha-D-glucosamine(2-) + Undecaprenyl-diphospho-N-acetylmuramoyl-L-alanyl-D-glutamyl-meso-2,6-diaminopimeloyl-D-alanyl-D-alanine → H+ + Undecaprenyl-diphospho-N-acetylmuramoyl-(N-acetylglucosamine)-L-ala-D-glu-meso-2,6-diaminopimeloyl-D-ala-D-ala + UDP  (cytosol)
   Genes: SO1_RS06575

11. glutamine synthetase (uaagmda) (GLNSP3), EC 6.3.1.2
   ATP + Ammonium + Undecaprenyl-diphospho-N-acetylmuramoyl-(N-acetylglucosamine)-L-ala-D-glu-meso-2,6-diaminopimeloyl-D-ala-D-ala → ADP + H+ + phosphate + Undecaprenyl-diphospho-N-acetylmuramoyl-(N-acetylglucosamine)-L-alanyl-D-glutaminyl-meso-2,6-diaminopimeloyl-D-alanyl-D-alanine  (cytosol)
   Genes: SO1_RS12265

12. Peptidoglycan subunit synthesis (PEPGLY)
   Peptidoglycan polymer (n-1 subunits) + H+ + Undecaprenyl-diphospho-N-acetylmuramoyl-(N-acetylglucosamine)-L-ala-D-glu-meso-2,6-diaminopimeloyl-D-ala-D-ala → Peptidoglycan polymer (n subunits) + CO2 + Undecaprenyl diphosphate  (cytosol)
   Genes: SO1_RS10255 or SO1_RS05095 or SO1_RS07405

13. undecaprenyl-diphosphatase (UDCPDP), EC 3.6.1.27
   H2O + Undecaprenyl diphosphate → H+ + phosphate + Undecaprenyl phosphate  (cytosol)
   Genes: SO1_RS13335

14. Teichoic acid glucose substituted export (TECAGE)
   Peptidoglycan polymer (n-1 subunits) + Prenol-45n teichoic acid-glucose substituted ⇌ glycerol teichoic acid (n=45), linked, glucose substituted + Undecaprenyl phosphate  (cytosol)
   Genes: (SO1_RS12380 or SO1_RS13550) and (SO1_RS12375 or SO1_RS13555)

15. Teichoic acid unsubstituted export (TECAUE)
   Peptidoglycan polymer (n-1 subunits) + Prenol-45n teichoic acid ⇌ glycerol teichoic acid (n=45), linked, unsubstituted + Undecaprenyl phosphate  (cytosol)
   Genes: (SO1_RS13555 or SO1_RS12375) and (SO1_RS12380 or SO1_RS13550)

16. Polyglycerol-phosphate alpha-glucosyltransferase (PGPGT)
   Prenol-45n teichoic acid + 45 UDPglucose ⇌ 45 H+ + Prenol-45n teichoic acid-glucose substituted + 45 UDP  (cytosol)

17. Ethanolamine ammonia-lyase (ETHAAL), EC 4.3.1.7
   Ethanolamine → Acetaldehyde + Ammonium  (cytosol)
   Genes: SO1_RS09730 or SO1_RS09725

18. glucosamine-1-phosphate N-acetyltransferase (G1PACT), EC 2.3.1.157
   Acetyl-CoA + D-Glucosamine 1-phosphate → N-Acetyl-D-glucosamine 1-phosphate + CoA + H+  (cytosol)
   Genes: 1157379.3.2725_5_4.peg

19. glutamine synthetase (uaaAgld) (GLNSP1), EC 6.3.1.2
   ATP + Ammonium + Undecaprenyl-diphospho-N-acetylmuramoyl-(N-acetylglucosamine)-L-alanyl-D-glutamyl-L-lysyl-D-alanyl-D-alanine → ADP + H+ + phosphate + Undecaprenyl-diphospho-N-acetylmuramoyl-(N-acetylglucosamine)-L-alanyl-D-glutaminyl-L-lysyl-D-alanyl-D-alanine  (cytosol)
   Genes: SO1_RS12265

20. Hexadecanoyl(palmitoyl)-glycerol-3-phosphate O-acyltransferase (HDG3PACT)
   Glycerol 3-phosphate + fa6coa,Iso-C16:0 CoA Isohexadecanoyl-CoA ⇌ 1-hexadecanoyl-sn-glycerol 3-phosphate + CoA  (cytosol)
   Genes: SO1_RS16675 and SO1_RS09785

21. isoheptadecanoyl-UDP-glucosyltransferase (monoglucosyl) (IHDUDPMG)
   1,2-Diisoheptadecanoyl-sn-glycerol + UDPglucose ⇌ H+ + Monoglucosyl-1,2 diisoheptadecanoylglycerol + UDP  (cytosol)

22. isoheptadecanoyl-UDP-glucosyltransferase (diglucosyl) (IHDUDPG)
   Monoglucosyl-1,2 diisoheptadecanoylglycerol + UDPglucose ⇌ Diglucosyl-1,2 diisoheptadecanoylglycerol + H+ + UDP  (cytosol)

23. isoheptadecanoyl-lipoteichoic acid synthesis (n=24), linked, unsubstituted (TECA1SI17), EC 2.7.8.12
   24 CDPglycerol + Diglucosyl-1,2 diisoheptadecanoylglycerol ⇌ 24 CMP + 24 H+ + Isoheptadecanoyllipoteichoic acid (n=24), linked, unsubstituted  (cytosol)
   Genes: SO1_RS13590

24. Isoheptadecanoyl-lipoteichoic acid synthesis n=24 linked glucose substituted (TECA2SI17)
   Isoheptadecanoyllipoteichoic acid (n=24), linked, unsubstituted + 24 UDPglucose ⇌ 24 H+ + Isoheptadecanoyllipoteichoic acid (n=24), linked, glucose substituted + 24 UDP  (cytosol)

25. Isoheptadecanoyl-lipoteichoic acid synthesis n=24 unlinked D-alanine substituted (TECA3SI17)
   24 D-alanine + 24 ATP + Isoheptadecanoyllipoteichoic acid (n=24), linked, unsubstituted → 24 AMP + 24 H2O + Isoheptadecanoyllipoteichoic acid (n=24), linked, D-alanine substituted + 24 Diphosphate  (cytosol)
   Genes: SO1_RS14585

26. isoheptadecanoyl-lipoteichoic acid synthesis (n=24), linked, N-acetylglucosamine substituted (TECA5SI17), EC 2.7.8.-
   Isoheptadecanoyllipoteichoic acid (n=24), linked, unsubstituted + 24 UDP-N-acetyl-alpha-D-glucosamine(2-) ⇌ 24 H+ + Isoheptadecanoyllipoteichoic acid (n=24), linked, N-acetyl-D-glucosamine + 24 UDP  (cytosol)
   Genes: SO1_RS12440

27. phosphoglucosamine mutase (PGAMT), EC 5.4.2.10
   D-Glucosamine 1-phosphate ⇌ D-Glucosamine 6-phosphate  (cytosol)
   Genes: 1157379.3.1597_3.peg

28. Stearoyl-glycerol-3-phosphate O-acyltransferase (SGAT)
   Glycerol 3-phosphate + Stearoyl-CoA (n-C18:0CoA) → 1-octadecanoyl-sn-glycerol 3-phosphate + CoA  (cytosol)
   Genes: SO1_RS09785 and SO1_RS16675

29. Stearoyl-UDP-glucosyltransferase monoglucosyl (SUDPMGT)
   1,2-Diacyl-sn-glycerol (dioctadecanoyl, n-C18:0) + UDPglucose → H+ + Monoglucosyl-1,2 distearoylglycerol + UDP  (cytosol)

30. Stearoyl-UDP-glucosyltransferase diglucosyl (SUDPDGT)
   Monoglucosyl-1,2 distearoylglycerol + UDPglucose → Diglucosyl-1,2 distearoylglycerol + H+ + UDP  (cytosol)

31. stearoyl-lipoteichoic acid synthesis (n=24), linked, unsubstituted (TECA1S180), EC 2.7.8.12
   24 CDPglycerol + Diglucosyl-1,2 distearoylglycerol ⇌ 24 CMP + 24 H+ + Stearoyllipoteichoic acid (n=24), linked, unsubstituted  (cytosol)
   Genes: SO1_RS13590

32. Stearoyl-lipoteichoic acsd synthesis n=24 linked glucose substituted (TECA2S180)
   Stearoyllipoteichoic acid (n=24), linked, unsubstituted + 24 UDPglucose ⇌ 24 H+ + Stearoyllipoteichoic acid (n=24), linked, glucose substituted + 24 UDP  (cytosol)

33. Stearoyl-lipoteichoic acid synthesis n=24 unlinked D-alanine substituted (TECA3S180)
   24 D-alanine + 24 ATP + Stearoyllipoteichoic acid (n=24), linked, unsubstituted → 24 AMP + 24 H2O + 24 Diphosphate + Stearoyllipoteichoic acid (n=24), linked, D-alanine substituted  (cytosol)
   Genes: SO1_RS14585

34. stearoyl-lipoteichoic acid synthesis (n=24), linked, N-acetylglucosamine substituted (TECA5S180), EC 2.7.8.-
   Stearoyllipoteichoic acid (n=24), linked, unsubstituted + 24 UDP-N-acetyl-alpha-D-glucosamine(2-) ⇌ 24 H+ + Stearoyllipoteichoic acid (n=24), linked, N-acetyl-D-glucosamine + 24 UDP  (cytosol)
   Genes: SO1_RS12440

35. Tetradecanoyl-CoA(myristoyl)-glycerol-3-phosphate O-acyltransferase (TDG3PACT)
   Glycerol 3-phosphate + Tetradecanoyl-CoA (n-C14:0CoA) ⇌ 1-tetradecanoyl-sn-glycerol 3-phosphate + CoA  (cytosol)
   Genes: SO1_RS16675 and SO1_RS09785

36. DTDP-4-Dehydrorhamnose 3, 5-Epimerase (TDPDRE), EC 5.1.3.13
   dTDP-4-dehydro-6-deoxy-alpha-D-glucose(2-) → dTDP-4-dehydro-6-deoxy-L-mannose(2-)  (cytosol)
   Genes: SO1_RS12415

37. myristoyl-lipoteichoic acid synthesis (n=24), linked, unsubstituted (TECA1S140), EC 2.7.8.12
   24 CDPglycerol + Diglucosyl-1,2 dimyristoylglycerol ⇌ 24 CMP + 24 H+ + Myristoyllipoteichoic acid (n=24), linked, unsubstituted  (cytosol)
   Genes: SO1_RS13590

38. Myristoyl-lipoteichoic acid synthesis n=24 unlinked D-alanine substituted (TECA3S140)
   24 D-alanine + 24 ATP + Myristoyllipoteichoic acid (n=24), linked, unsubstituted → 24 AMP + 24 H2O + Myristoyllipoteichoic acid (n=24), linked, D-alanine substituted + 24 Diphosphate  (cytosol)
   Genes: SO1_RS14585

39. myristoyl-lipoteichoic acid synthesis (n=24), linked, N-acetylglucosamine substituted (TECA5S140), EC 2.7.8.-
   Myristoyllipoteichoic acid (n=24), linked, unsubstituted + 24 UDP-N-acetyl-alpha-D-glucosamine(2-) ⇌ 24 H+ + Myristoyllipoteichoic acid (n=24), linked, N-acetyl-D-glucosamine + 24 UDP  (cytosol)
   Genes: SO1_RS12440

40. palmitoyl-lipoteichoic acid synthesis (n=24), linked, unsubstituted (TECA1S160), EC 2.7.8.12
   24 CDPglycerol + Diglucosyl-1,2 dipalmitoylglycerol ⇌ 24 CMP + 24 H+ + Palmitoyllipoteichoic acid (n=24), linked, unsubstituted  (cytosol)
   Genes: SO1_RS13590

41. Palmitoyl-lipoteichoic acid synthesis n=24 unlinked D-alanine substituted (TECA3S160)
   24 D-alanine + 24 ATP + Palmitoyllipoteichoic acid (n=24), linked, unsubstituted → 24 AMP + 24 H2O + Palmitoyllipoteichoic acid (n=24), linked, D-alanine substituted + 24 Diphosphate  (cytosol)
   Genes: SO1_RS14585

42. palmitoyl-lipoteichoic acid synthesis (n=24), linked, N-acetylglucosamine substituted (TECA5S160), EC 2.7.8.-
   Palmitoyllipoteichoic acid (n=24), linked, unsubstituted + 24 UDP-N-acetyl-alpha-D-glucosamine(2-) ⇌ 24 H+ + Palmitoyllipoteichoic acid (n=24), linked, N-acetyl-D-glucosamine + 24 UDP  (cytosol)
   Genes: SO1_RS12440

43. anteisopentadecanoyl-lipoteichoic acid synthesis (n=24), linked, unsubstituted (TECA1SAI15), EC 2.7.8.12
   24 CDPglycerol + Diglucosyl-1,2 dianteisopentadecanoylglycerol ⇌ Anteisopentadecanoyllipoteichoic acid (n=24), linked, unsubstituted + 24 CMP + 24 H+  (cytosol)
   Genes: SO1_RS13590

44. Anteisopentadecanoyl-lipoteichoic acid synthesis n=24 unlinked D-alanine substituted (TECA3SAI15)
   Anteisopentadecanoyllipoteichoic acid (n=24), linked, unsubstituted + 24 D-alanine + 24 ATP → Anteisopentadecanoyllipoteichoic acid (n=24), linked, D-alanine substituted + 24 AMP + 24 H2O + 24 Diphosphate  (cytosol)
   Genes: SO1_RS14585

45. anteisopentadecanoyl-lipoteichoic acid synthesis (n=24), linked, N-acetylglucosamine substituted (TECA5SAI15), EC 2.7.8.-
   Anteisopentadecanoyllipoteichoic acid (n=24), linked, unsubstituted + 24 UDP-N-acetyl-alpha-D-glucosamine(2-) ⇌ Anteisopentadecanoyllipoteichoic acid (n=24), linked, N-acetyl-D-glucosamine + 24 H+ + 24 UDP  (cytosol)
   Genes: SO1_RS12440

46. anteisoheptadecanoyl-lipoteichoic acid synthesis (n=24), linked, unsubstituted (TECA1SAI17), EC 2.7.8.12
   24 CDPglycerol + Diglucosyl-1,2 dianteisoheptadecanoylglycerol ⇌ Anteisoheptadecanoyllipoteichoic acid (n=24), linked, unsubstituted + 24 CMP + 24 H+  (cytosol)
   Genes: SO1_RS13590

47. Anteisoheptadecanoyl-lipoteichoic acid synthesis n=24 linked glucose substituted (TECA2SAI17)
   Anteisoheptadecanoyllipoteichoic acid (n=24), linked, unsubstituted + 24 UDPglucose ⇌ Anteisoheptadecanoyllipoteichoic acid (n=24), linked, glucose substituted + 24 H+ + 24 UDP  (cytosol)

48. Anteisoheptadecanoyl-lipoteichoic acid synthesis n=24 unlinked D-alanine substituted (TECA3SAI17)
   Anteisoheptadecanoyllipoteichoic acid (n=24), linked, unsubstituted + 24 D-alanine + 24 ATP → Anteisoheptadecanoyllipoteichoic acid (n=24), linked, D-alanine substituted + 24 AMP + 24 H2O + 24 Diphosphate  (cytosol)
   Genes: SO1_RS14585

49. anteisoheptadecanoyl-lipoteichoic acid synthesis (n=24), linked, N-acetylglucosamine substituted (TECA5SAI17), EC 2.7.8.-
   Anteisoheptadecanoyllipoteichoic acid (n=24), linked, unsubstituted + 24 UDP-N-acetyl-alpha-D-glucosamine(2-) ⇌ Anteisoheptadecanoyllipoteichoic acid (n=24), linked, N-acetyl-D-glucosamine + 24 H+ + 24 UDP  (cytosol)
   Genes: SO1_RS12440

50. isotetradecanoyl-lipoteichoic acid synthesis (n=24), linked, unsubstituted (TECA1SI14), EC 2.7.8.12
   24 CDPglycerol + Diglucosyl-1,2 diisotetradecanoylglycerol ⇌ 24 CMP + 24 H+ + Isotetradecanoyllipoteichoic acid (n=24), linked, unsubstituted  (cytosol)
   Genes: SO1_RS13590

51. Isotetradecanoyl-lipoteichoic acid synthesis n=24 unlinked D-alanine substituted (TECA3SI14)
   24 D-alanine + 24 ATP + Isotetradecanoyllipoteichoic acid (n=24), linked, unsubstituted → 24 AMP + 24 H2O + Isotetradecanoyllipoteichoic acid (n=24), linked, D-alanine substituted + 24 Diphosphate  (cytosol)
   Genes: SO1_RS14585

52. isotetradecanoyl-lipoteichoic acid synthesis (n=24), linked, N-acetylglucosamine substituted (TECA5SI14), EC 2.7.8.-
   Isotetradecanoyllipoteichoic acid (n=24), linked, unsubstituted + 24 UDP-N-acetyl-alpha-D-glucosamine(2-) ⇌ 24 H+ + Isotetradecanoyllipoteichoic acid (n=24), linked, N-acetyl-D-glucosamine + 24 UDP  (cytosol)
   Genes: SO1_RS12440

53. isopentadecanoyl-lipoteichoic acid synthesis (n=24), linked, unsubstituted (TECA1SI15), EC 2.7.8.12
   24 CDPglycerol + Diglucosyl-1,2 diisopentadecanoylglycerol ⇌ 24 CMP + 24 H+ + Isopentadecanoyllipoteichoic acid (n=24), linked, unsubstituted  (cytosol)
   Genes: SO1_RS13590

54. Isopentadecanoyl-lipoteichoic acid synthesis n=24 unlinked D-alanine substituted (TECA3SI15)
   24 D-alanine + 24 ATP + Isopentadecanoyllipoteichoic acid (n=24), linked, unsubstituted → 24 AMP + 24 H2O + Isopentadecanoyllipoteichoic acid (n=24), linked, D-alanine substituted + 24 Diphosphate  (cytosol)
   Genes: SO1_RS14585

55. isopentadecanoyl-lipoteichoic acid synthesis (n=24), linked, N-acetylglucosamine substituted (TECA5SI15), EC 2.7.8.-
   Isopentadecanoyllipoteichoic acid (n=24), linked, unsubstituted + 24 UDP-N-acetyl-alpha-D-glucosamine(2-) ⇌ 24 H+ + Isopentadecanoyllipoteichoic acid (n=24), linked, N-acetyl-D-glucosamine + 24 UDP  (cytosol)
   Genes: SO1_RS12440

56. isohexadecanoyl-lipoteichoic acid synthesis (n=24), linked, unsubstituted (TECA1SI16), EC 2.7.8.12
   24 CDPglycerol + Diglucosyl-1,2 diisohexadecanoylglycerol ⇌ 24 CMP + 24 H+ + Isohexadecanoyllipoteichoic acid (n=24), linked, unsubstituted  (cytosol)
   Genes: SO1_RS13590

57. Isohexadecanoyl-lipoteichoic acid synthesis n=24 unlinked D-alanine substituted (TECA3SI16)
   24 D-alanine + 24 ATP + Isohexadecanoyllipoteichoic acid (n=24), linked, unsubstituted → 24 AMP + 24 H2O + Isohexadecanoyllipoteichoic acid (n=24), linked, D-alanine substituted + 24 Diphosphate  (cytosol)
   Genes: SO1_RS14585

58. isohexadecanoyl-lipoteichoic acid synthesis (n=24), linked, N-acetylglucosamine substituted (TECA5SI16), EC 2.7.8.-
   Isohexadecanoyllipoteichoic acid (n=24), linked, unsubstituted + 24 UDP-N-acetyl-alpha-D-glucosamine(2-) ⇌ 24 H+ + Isohexadecanoyllipoteichoic acid (n=24), linked, N-acetyl-D-glucosamine + 24 UDP  (cytosol)
   Genes: SO1_RS12440

59. UDP-N-acetylenolpyruvoylglucosamine reductase (UAPGR), EC 1.1.1.158
   H+ + NADPH + UDP-N-acetyl-3-O-(1-carboxyvinyl)-D-glucosamine → NADP+ + UDP-N-acetylmuramate  (cytosol)
   Genes: SO1_RS14530

60. UDP-N-acetylmuramoyl-L-alanine synthetase (UAMAS), EC 6.3.2.8
   L-alanine + ATP + UDP-N-acetylmuramate → ADP + H+ + phosphate + UDP-N-acetylmuramoyl-L-alanine  (cytosol)
   Genes: SO1_RS11040

61. UDP-N-acetylmuramoyl-L-alanyl-D-glutamate synthetase (UAMAGS), EC 6.3.2.9
   ATP + D-Glutamate + UDP-N-acetylmuramoyl-L-alanine → ADP + H+ + phosphate + UDP-N-acetylmuramoyl-L-alanyl-D-glutamate  (cytosol)
   Genes: SO1_RS06570

62. UDP-N-acetylmuramoyl-L-alanyl-D-glutamyl-meso-2,6-diaminopimelate synthetase (UAAGDS), EC 6.3.2.13
   meso-2,6-Diaminoheptanedioate + ATP + UDP-N-acetylmuramoyl-L-alanyl-D-glutamate → ADP + H+ + phosphate + UDP-N-acetylmuramoyl-L-alanyl-D-gamma-glutamyl-meso-2,6-diaminopimelate  (cytosol)

63. UDP-N-acetylmuramoyl-L-alanyl-D-glutamyl-meso-2,6-diaminopimeloyl-D-alanyl-D-alanine synthetase (UGMDDS), EC 6.3.2.15
   D-Alanyl-D-alanine + ATP + UDP-N-acetylmuramoyl-L-alanyl-D-gamma-glutamyl-meso-2,6-diaminopimelate → ADP + H+ + phosphate + UDP-N-acetylmuramoyl-L-alanyl-D-glutamyl-meso-2,6-diaminopimeloyl-D-alanyl-D-alanine  (cytosol)

64. Undecaprenyl diphosphate synthase (UDCPDPS), EC 2.5.1.31
   Farnesyl diphosphate + 8 Isopentenyl diphosphate → 8 Diphosphate + Undecaprenyl diphosphate  (cytosol)
   Genes: SO1_RS13600